One subsystem of Eggerthella lenta DSM 2243 (maitevs/proyecto_redes), a genome-scale metabolic model of Eggerthella lenta DSM 2243: 68 reactions and 8 genes.
The model file names no subsystems; reactions are grouped by the subsystem or pathway that their identifiers have in BiGG, VMH, KEGG or MetaCyc, so a group may be only a fragment of its pathway.

1. 3-hydroxyacyl-CoA ((R)-3-hydroxybutanoyl-CoA)
   (R)-3-hydroxybutanoyl-CoA(4-) ⇌ Crotonoyl-CoA(4-) + H2O  (cytosol)
   Genes: g_1738_peg_629

2. 10-methyl-undecanoyl-ACPmalonyl-[acyl-carrier-protein] C-acyltransferase (decarboxylating)
   10-methyl-undecanoyl-ACP + H+ + Malonyl-[acyl-carrier protein] → 12-methyl-3-oxo-tridecanoyl-ACP + Acyl carrier protein + CO2  (cytosol)
   Genes: g_1738_peg_913 and unknown gene

3. 12-methyl-3-oxo-tridecanoyl-ACPNADP+ oxidoreductase
   12-methyl-3-oxo-tridecanoyl-ACP + H+ + NADPH ⇌ 12-methyl-3-hydroxy-tridecanoyl-ACP + NADP+  (cytosol)
   Genes: g_1738_peg_2084 or g_1738_peg_2306

4. 12-methyl-3-hydroxy-tridecanoyl-ACP hydro-lyase
   12-methyl-3-hydroxy-tridecanoyl-ACP → 12-methyl-trans-tridec-2-enoyl-ACP + H2O  (cytosol)
   Genes: g_1738_peg_2493

5. 12-methyl-tridecanoyl-ACPmalonyl-[acyl-carrier-protein] C-acyltransferase (decarboxylating)
   12-methyl-tridecanoyl-ACP + H+ + Malonyl-[acyl-carrier protein] → 14-methyl-3-oxo-pentadecanoyl-ACP + Acyl carrier protein + CO2  (cytosol)
   Genes: g_1738_peg_913 and unknown gene

6. 14-methyl-3-oxo-pentadecanoyl-ACPNADP+ oxidoreductase
   14-methyl-3-oxo-pentadecanoyl-ACP + H+ + NADPH ⇌ 14-methyl-3-hydroxy-pentadecanoyl-ACP + NADP+  (cytosol)
   Genes: g_1738_peg_2084 or g_1738_peg_2306

7. 14-methyl-3-hydroxy-pentadecanoyl-ACP hydro-lyase
   14-methyl-3-hydroxy-pentadecanoyl-ACP → 14-methyl-trans-pentadec-2-enoyl-ACP + H2O  (cytosol)
   Genes: g_1738_peg_2493

8. 2-methylpropionyl-ACPmalonyl-[acyl-carrier-protein] C-acyltransferase (decarboxylating)
   2-methylpropionyl-ACP,isobutyryl-ACP + H+ + Malonyl-[acyl-carrier protein] → 4-methyl-3-oxo-pentanoyl-ACP + Acyl carrier protein + CO2  (cytosol)
   Genes: g_1738_peg_913 and unknown gene

9. 4-methyl-3-oxo-pentanoyl-ACPNADP+ oxidoreductase
   4-methyl-3-oxo-pentanoyl-ACP + H+ + NADPH ⇌ 4-methyl-3-hydroxy-pentanoyl-ACP + NADP+  (cytosol)
   Genes: g_1738_peg_2084 or g_1738_peg_2306

10. 4-methyl-3-hydroxy-pentanoyl-ACP hydro-lyase
   4-methyl-3-hydroxy-pentanoyl-ACP → 4-methyl-trans-pent-2-enoyl-ACP + H2O  (cytosol)
   Genes: g_1738_peg_2493

11. 3-methylbutanoyl-ACPmalonyl-[acyl-carrier-protein] C-acyltransferase (decarboxylating)
   3-methylbutanoyl-ACP,isovaleryl-ACP + H+ + Malonyl-[acyl-carrier protein] → 5-methyl-3-oxo-hexanoyl-ACP + Acyl carrier protein + CO2  (cytosol)
   Genes: g_1738_peg_913 and unknown gene

12. 5-methyl-3-oxo-hexanoyl-ACPNADP+ oxidoreductase
   5-methyl-3-oxo-hexanoyl-ACP + H+ + NADPH ⇌ 5-methyl-3-hydroxy-hexanoyl-ACP + NADP+  (cytosol)
   Genes: g_1738_peg_2084 or g_1738_peg_2306

13. 5-methyl-3-hydroxy-hexanoyl-ACP hydro-lyase
   5-methyl-3-hydroxy-hexanoyl-ACP → 5-methyl-trans-hex-2-enoyl-ACP + H2O  (cytosol)
   Genes: g_1738_peg_2493

14. 5-methyl-trans-hex-2-enoyl-ACPNAD+ oxidoreductase (A-specific)
   5-methyl-trans-hex-2-enoyl-ACP + H+ + NADH → 5-methyl-hexanoyl-ACP + NAD+  (cytosol)

15. 5-methyl-hexanoyl-ACPmalonyl-[acyl-carrier-protein] C-acyltransferase (decarboxylating)
   5-methyl-hexanoyl-ACP + H+ + Malonyl-[acyl-carrier protein] → 7-methyl-3-oxo-octanoyl-ACP + Acyl carrier protein + CO2  (cytosol)
   Genes: g_1738_peg_913 and unknown gene

16. 7-methyl-3-oxo-octanoyl-ACPNADP+ oxidoreductase
   7-methyl-3-oxo-octanoyl-ACP + H+ + NADPH ⇌ 7-methyl-3-hydroxy-octanoyl-ACP + NADP+  (cytosol)
   Genes: g_1738_peg_2084 or g_1738_peg_2306

17. 7-methyl-3-hydroxy-octanoyl-ACP hydro-lyase
   7-methyl-3-hydroxy-octanoyl-ACP → 7-methyl-trans-oct-2-enoyl-ACP + H2O  (cytosol)
   Genes: g_1738_peg_2493

18. 7-methyl-trans-oct-2-enoyl-ACPNAD+ oxidoreductase (A-specific)
   7-methyl-trans-oct-2-enoyl-ACP + H+ + NADH → 7-methyl-octanoyl-ACP + NAD+  (cytosol)

19. 7-methyl-octanoyl-ACPmalonyl-[acyl-carrier-protein] C-acyltransferase (decarboxylating)
   7-methyl-octanoyl-ACP + H+ + Malonyl-[acyl-carrier protein] → 9-methyl-3-oxo-decanoyl-ACP + Acyl carrier protein + CO2  (cytosol)
   Genes: g_1738_peg_913 and unknown gene

20. 9-methyl-3-oxo-decanoyl-ACPNADP+ oxidoreductase
   9-methyl-3-oxo-decanoyl-ACP + H+ + NADPH ⇌ 9-methyl-3-hydroxy-decanoyl-ACP + NADP+  (cytosol)
   Genes: g_1738_peg_2084 or g_1738_peg_2306

21. 9-methyl-3-hydroxy-decanoyl-ACP hydro-lyase
   9-methyl-3-hydroxy-decanoyl-ACP → 9-methyl-trans-dec-2-enoyl-ACP + H2O  (cytosol)
   Genes: g_1738_peg_2493

22. 9-methyl-trans-dec-2-enoyl-ACPNAD+ oxidoreductase (A-specific)
   9-methyl-trans-dec-2-enoyl-ACP + H+ + NADH → 9-methyl-decanoyl-ACP + NAD+  (cytosol)

23. 9-methyl-decanoyl-ACPmalonyl-[acyl-carrier-protein] C-acyltransferase (decarboxylating)
   9-methyl-decanoyl-ACP + H+ + Malonyl-[acyl-carrier protein] → 11-methyl-3-oxo-dodecanoyl-ACP + Acyl carrier protein + CO2  (cytosol)
   Genes: g_1738_peg_913 and unknown gene

24. 11-methyl-3-oxo-dodecanoyl-ACPNADP+ oxidoreductase
   11-methyl-3-oxo-dodecanoyl-ACP + H+ + NADPH ⇌ 11-methyl-3-hydroxy-dodecanoyl-ACP + NADP+  (cytosol)
   Genes: g_1738_peg_2084 or g_1738_peg_2306

25. 11-methyl-3-hydroxy-dodecanoyl-ACP hydro-lyase
   11-methyl-3-hydroxy-dodecanoyl-ACP → 11-methyl-trans-dodec-2-enoyl-ACP + H2O  (cytosol)
   Genes: g_1738_peg_2493

26. 11-methyl-trans-dodec-2-enoyl-ACPNAD+ oxidoreductase (A-specific)
   11-methyl-trans-dodec-2-enoyl-ACP + H+ + NADH → 11-methyl-dodecanoyl-ACP + NAD+  (cytosol)

27. 11-methyl-dodecanoyl-ACPmalonyl-[acyl-carrier-protein] C-acyltransferase (decarboxylating)
   11-methyl-dodecanoyl-ACP + H+ + Malonyl-[acyl-carrier protein] → 13-methyl-3-oxo-tetra-decanoyl-ACP + Acyl carrier protein + CO2  (cytosol)
   Genes: g_1738_peg_913 and unknown gene

28. 13-methyl-3-oxo-tetra-decanoyl-ACPNADP+ oxidoreductase
   13-methyl-3-oxo-tetra-decanoyl-ACP + H+ + NADPH ⇌ 13-methyl-3-hydroxy-tetra-decanoyl-ACP + NADP+  (cytosol)
   Genes: g_1738_peg_2084 or g_1738_peg_2306

29. 13-methyl-3-hydroxy-tetra-decanoyl-ACP hydro-lyase
   13-methyl-3-hydroxy-tetra-decanoyl-ACP → 13-methyl-trans-tetra-dec-2-enoyl-ACP + H2O  (cytosol)
   Genes: g_1738_peg_2493

30. 13-methyl-trans-tetra-dec-2-enoyl-ACPNAD+ oxidoreductase (A-specific)
   13-methyl-trans-tetra-dec-2-enoyl-ACP + H+ + NADH → 13-methyl-tetra-decanoyl-ACP + NAD+  (cytosol)

31. 13-methyl-tetra-decanoyl-ACPmalonyl-[acyl-carrier-protein] C-acyltransferase (decarboxylating)
   13-methyl-tetra-decanoyl-ACP + H+ + Malonyl-[acyl-carrier protein] → 15-methyl-3-oxo-hexa-decanoyl-ACP + Acyl carrier protein + CO2  (cytosol)
   Genes: g_1738_peg_913 and unknown gene

32. 15-methyl-3-oxo-hexa-decanoyl-ACPNADP+ oxidoreductase
   15-methyl-3-oxo-hexa-decanoyl-ACP + H+ + NADPH ⇌ 15-methyl-3-hydroxy-hexa-decanoyl-ACP + NADP+  (cytosol)
   Genes: g_1738_peg_2084 or g_1738_peg_2306

33. 15-methyl-3-hydroxy-hexa-decanoyl-ACP hydro-lyase
   15-methyl-3-hydroxy-hexa-decanoyl-ACP → 15-methyl-trans-hexa-dec-2-enoyl-ACP + H2O  (cytosol)
   Genes: g_1738_peg_2493

34. 15-methyl-trans-hexa-dec-2-enoyl-ACPNAD+ oxidoreductase (A-specific)
   15-methyl-trans-hexa-dec-2-enoyl-ACP + H+ + NADH → 15-methyl-hexa-decanoyl-ACP + NAD+  (cytosol)

35. 4-methyl-3-oxo-hexanoyl-ACPmalonyl-[acyl-carrier-protein] C-acyltransferase (decarboxylating)
   2-methylbutanoyl-ACP,2-methylbutyryl-ACP + H+ + Malonyl-[acyl-carrier protein] → 4-methyl-3-oxo-hexanoyl-ACP + Acyl carrier protein + CO2  (cytosol)
   Genes: g_1738_peg_913 and unknown gene

36. 4-methyl-3-oxo-hexanoyl-ACPNADP+ oxidoreductase
   4-methyl-3-oxo-hexanoyl-ACP + H+ + NADPH ⇌ 4-methyl-3-hydroxy-hexanoyl-ACP + NADP+  (cytosol)
   Genes: g_1738_peg_2084 or g_1738_peg_2306

37. 4-methyl-3-hydroxy-hexanoyl-ACP hydro-lyase
   4-methyl-3-hydroxy-hexanoyl-ACP → 4-methyl-trans-hex-2-enoyl-ACP + H2O  (cytosol)
   Genes: g_1738_peg_2493

38. 4-methyl-trans-hex-2-enoyl-ACPNAD+ oxidoreductase (A-specific)
   4-methyl-trans-hex-2-enoyl-ACP + H+ + NADH → 4-methyl-hexanoyl-ACP + NAD+  (cytosol)

39. 4-methyl-hexanoyl-ACPmalonyl-[acyl-carrier-protein] C-acyltransferase (decarboxylating)
   4-methyl-hexanoyl-ACP + H+ + Malonyl-[acyl-carrier protein] → 6-methyl-3-oxo-octanoyl-ACP + Acyl carrier protein + CO2  (cytosol)
   Genes: g_1738_peg_913 and unknown gene

40. 6-methyl-3-oxo-octanoyl-ACPNADP+ oxidoreductase
   6-methyl-3-oxo-octanoyl-ACP + H+ + NADPH ⇌ 6-methyl-3-hydroxy-octanoyl-ACP + NADP+  (cytosol)
   Genes: g_1738_peg_2084 or g_1738_peg_2306

41. 6-methyl-3-hydroxy-octanoyl-ACP hydro-lyase
   6-methyl-3-hydroxy-octanoyl-ACP → 6-methyl-trans-oct-2-enoyl-ACP + H2O  (cytosol)
   Genes: g_1738_peg_2493

42. 6-methyl-trans-oct-2-enoyl-ACPNAD+ oxidoreductase (A-specific)
   6-methyl-trans-oct-2-enoyl-ACP + H+ + NADH → 6-methyl-octanoyl-ACP + NAD+  (cytosol)

43. 6-methyl-octanoyl-ACPmalonyl-[acyl-carrier-protein] C-acyltransferase (decarboxylating)
   6-methyl-octanoyl-ACP + H+ + Malonyl-[acyl-carrier protein] → 8-methyl-3-oxo-decanoyl-ACP + Acyl carrier protein + CO2  (cytosol)
   Genes: g_1738_peg_913 and unknown gene

44. 8-methyl-3-oxo-decanoyl-ACPNADP+ oxidoreductase
   8-methyl-3-oxo-decanoyl-ACP + H+ + NADPH ⇌ 8-methyl-3-hydroxy-decanoyl-ACP + NADP+  (cytosol)
   Genes: g_1738_peg_2084 or g_1738_peg_2306

45. 8-methyl-3-hydroxy-decanoyl-ACP hydro-lyase
   8-methyl-3-hydroxy-decanoyl-ACP → 8-methyl-trans-dec-2-enoyl-ACP + H2O  (cytosol)
   Genes: g_1738_peg_2493

46. 8-methyl-trans-dec-2-enoyl-ACPNAD+ oxidoreductase (A-specific)
   8-methyl-trans-dec-2-enoyl-ACP + H+ + NADH → 8-methyl-decanoyl-ACP + NAD+  (cytosol)

47. 8-methyl-decanoyl-ACPmalonyl-[acyl-carrier-protein] C-acyltransferase (decarboxylating)
   8-methyl-decanoyl-ACP + H+ + Malonyl-[acyl-carrier protein] → 10-methyl-3-oxo-dodecanoyl-ACP + Acyl carrier protein + CO2  (cytosol)
   Genes: g_1738_peg_913 and unknown gene

48. 10-methyl-3-oxo-dodecanoyl-ACPNADP+ oxidoreductase
   10-methyl-3-oxo-dodecanoyl-ACP + H+ + NADPH ⇌ 10-methyl-3-hydroxy-dodecanoyl-ACP + NADP+  (cytosol)
   Genes: g_1738_peg_2084 or g_1738_peg_2306

49. 10-methyl-3-hydroxy-dodecanoyl-ACP hydro-lyase
   10-methyl-3-hydroxy-dodecanoyl-ACP → 10-methyl-trans-dodec-2-enoyl-ACP + H2O  (cytosol)
   Genes: g_1738_peg_2493

50. 10-methyl-trans-dodec-2-enoyl-ACPNAD+ oxidoreductase (A-specific)
   10-methyl-trans-dodec-2-enoyl-ACP + H+ + NADH → 10-methyl-dodecanoyl-ACP + NAD+  (cytosol)

51. 10-methyl-dodecanoyl-ACPmalonyl-[acyl-carrier-protein] C-acyltransferase (decarboxylating)
   10-methyl-dodecanoyl-ACP + H+ + Malonyl-[acyl-carrier protein] → 12-methyl-3-oxo-tetra-decanoyl-ACP + Acyl carrier protein + CO2  (cytosol)
   Genes: g_1738_peg_913 and unknown gene

52. 12-methyl-3-oxo-tetra-decanoyl-ACPNADP+ oxidoreductase
   12-methyl-3-oxo-tetra-decanoyl-ACP + H+ + NADPH ⇌ 12-methyl-3-hydroxy-tetra-decanoyl-ACP + NADP+  (cytosol)
   Genes: g_1738_peg_2084 or g_1738_peg_2306

53. 12-methyl-3-hydroxy-tetra-decanoyl-ACP hydro-lyase
   12-methyl-3-hydroxy-tetra-decanoyl-ACP → 12-methyl-trans-tetra-dec-2-enoyl-ACP + H2O  (cytosol)
   Genes: g_1738_peg_2493

54. 12-methyl-trans-tetra-dec-2-enoyl-ACPNAD+ oxidoreductase (A-specific)
   12-methyl-trans-tetra-dec-2-enoyl-ACP + H+ + NADH → 12-methyl-tetra-decanoyl-ACP + NAD+  (cytosol)

55. 12-methyl-tetra-decanoyl-ACPmalonyl-[acyl-carrier-protein] C-acyltransferase (decarboxylating)
   12-methyl-tetra-decanoyl-ACP + H+ + Malonyl-[acyl-carrier protein] → 14-methyl-3-oxo-hexa-decanoyl-ACP + Acyl carrier protein + CO2  (cytosol)
   Genes: g_1738_peg_913 and unknown gene

56. 14-methyl-3-oxo-hexa-decanoyl-ACPNADP+ oxidoreductase
   14-methyl-3-oxo-hexa-decanoyl-ACP + H+ + NADPH ⇌ 14-methyl-3-hydroxy-hexa-decanoyl-ACP + NADP+  (cytosol)
   Genes: g_1738_peg_2084 or g_1738_peg_2306

57. 14-methyl-3-hydroxy-hexa-decanoyl-ACP hydro-lyase
   14-methyl-3-hydroxy-hexa-decanoyl-ACP → 14-methyl-trans-hexa-dec-2-enoyl-ACP + H2O  (cytosol)
   Genes: g_1738_peg_2493

58. 14-methyl-trans-hexa-dec-2-enoyl-ACPNAD+ oxidoreductase (A-specific)
   14-methyl-trans-hexa-dec-2-enoyl-ACP + H+ + NADH → 14-methyl-hexa-decanoyl-ACP + NAD+  (cytosol)

59. 4-methyl-pentanoyl-ACPmalonyl-[acyl-carrier-protein] C-acyltransferase (decarboxylating)
   4-methyl-pentanoyl-ACP + H+ + Malonyl-[acyl-carrier protein] → 6-methyl-3-oxo-heptanoyl-ACP + Acyl carrier protein + CO2  (cytosol)
   Genes: g_1738_peg_913 and unknown gene

60. 6-methyl-3-oxo-heptanoyl-ACPNADP+ oxidoreductase
   6-methyl-3-oxo-heptanoyl-ACP + H+ + NADPH ⇌ 6-methyl-3-hydroxy-heptanoyl-ACP + NADP+  (cytosol)
   Genes: g_1738_peg_2084 or g_1738_peg_2306

61. 6-methyl-3-hydroxy-heptanoyl-ACP hydro-lyase
   6-methyl-3-hydroxy-heptanoyl-ACP → 6-methyl-trans-hept-2-enoyl-ACP + H2O  (cytosol)
   Genes: g_1738_peg_2493

62. 6-methyl-heptanoyl-ACPmalonyl-[acyl-carrier-protein] C-acyltransferase (decarboxylating)
   6-methyl-heptanoyl-ACP + H+ + Malonyl-[acyl-carrier protein] → 8-methyl-3-oxo-nonanoyl-ACP + Acyl carrier protein + CO2  (cytosol)
   Genes: g_1738_peg_913 and unknown gene

63. 8-methyl-3-oxo-nonanoyl-ACPNADP+ oxidoreductase
   8-methyl-3-oxo-nonanoyl-ACP + H+ + NADPH ⇌ 8-methyl-3-hydroxy-nonanoyl-ACP + NADP+  (cytosol)
   Genes: g_1738_peg_2084 or g_1738_peg_2306

64. 8-methyl-3-hydroxy-nonanoyl-ACP hydro-lyase
   8-methyl-3-hydroxy-nonanoyl-ACP → 8-methyl-trans-non-2-enoyl-ACP + H2O  (cytosol)
   Genes: g_1738_peg_2493

65. 8-methyl-nonanoyl-ACPmalonyl-[acyl-carrier-protein] C-acyltransferase (decarboxylating)
   8-methyl-nonanoyl-ACP + H+ + Malonyl-[acyl-carrier protein] → 10-methyl-3-oxo-undecanoyl-ACP + Acyl carrier protein + CO2  (cytosol)
   Genes: g_1738_peg_913 and unknown gene

66. 10-methyl-3-oxo-undecanoyl-ACPNADP+ oxidoreductase
   10-methyl-3-oxo-undecanoyl-ACP + H+ + NADPH ⇌ 10-methyl-3-hydroxy-undecanoyl-ACP + NADP+  (cytosol)
   Genes: g_1738_peg_2084 or g_1738_peg_2306

67. 10-methyl-3-hydroxy-undecanoyl-ACP hydro-lyase
   10-methyl-3-hydroxy-undecanoyl-ACP → 10-methyl-trans-undec-2-enoyl-ACP + H2O  (cytosol)
   Genes: g_1738_peg_2493

68. 2-Methylprop-2-enoyl-CoA (2-Methylbut-2-enoyl-CoA)
   2-methylcrotonoyl-CoA(4-) + H2O ⇌ (2S,3S)-3-hydroxy-2-methylbutanoyl-CoA(4-)  (cytosol)
   Genes: g_1738_peg_2153 or g_1738_peg_28 or g_1738_peg_2890

Subsystem: Fatty acid synthesis